Glycosphingolipid biosynthesis-globo series in Homo sapiens
Subsystem of model_modified (SysBioChalmers/EnzymeConstrained_humanModels), a genome-scale metabolic model of Homo sapiens. It holds 9 reactions and 12 genes.

1. Globotriaosylceramide 3-Beta-N-Acetylgalactosaminyltransferase (HMR_0806), EC 2.4.1.79
   globotriaosylceramide + UDP-N-acetyl-D-galactosamine → globoside + H+ + UDP  (lysosome)
   Genes: B3GALNT1

2. HMR_0801, EC 2.4.1.228
   LacCer pool + UDP-galactose → globotriaosylceramide + H+ + UDP  (cytosol)
   Genes: A4GALT

3. Alpha-Galactosidase (HMR_0803), EC 3.2.1.22
   globotriaosylceramide + H2O → galactose + LacCer pool  (cytosol)
   Genes: GLA

4. Globotriaosylceramide 3-Beta-N-Acetylgalactosaminyltransferase (HMR_0805), EC 2.4.1.79
   globotriaosylceramide + UDP-N-acetyl-D-galactosamine → globoside + H+ + UDP  (cytosol)
   Genes: B3GALNT1

5. Beta-N-Acetylhexosaminidase (HMR_0807), EC 3.2.1.52
   globoside + H2O → globotriaosylceramide + N-acetylgalactosamine  (cytosol)
   Genes: HEXB or HEXD or HEXA

6. HMR 0809 (HMR_0809), EC 2.4.1.-
   globoside + UDP-galactose → galactosylgloboside + H+ + UDP  (cytosol)
   Genes: B3GALT5

7. Beta-Galactoside Alpha-2, 3-Sialyltransferase (HMR_0812), EC 2.4.99.4
   CMP-N-acetylneuraminate + galactosylgloboside → CMP + monosialylgalactosylgloboside  (cytosol)
   Genes: ST3GAL1 or ST3GAL4 or ST3GAL2

8. Globoside Alpha-N-Acetylgalactosaminyltransferase (HMR_0810), EC 2.4.1.88
   globoside + UDP-N-acetyl-D-galactosamine → H+ + IV3GalNAca-Gb4Cer + UDP  (cytosol)
   Genes: GBGT1

9. Alpha-N-Acetylgalactosaminidase (HMR_0811), EC 3.2.1.49
   H2O + IV3GalNAca-Gb4Cer → globoside + N-acetylgalactosamine  (cytosol)
   Genes: NAGA